One subsystem of B_producta (DriesClose/Validation-PaRMMoSaHN), a genome-scale metabolic model of an organism or community that the file does not name: 18 reactions and 10 genes.

- H+ + Pyruvate + TPP -> CO2 + 2-Hydroxyethyl-ThPP in the cytosol. pyruvate:thiamin diphosphate acetaldehydetransferase (decarboxylating) (EC 2.2.1.6, 4.1.3.18), encoded by OCPOBL_03995 or OCPOBL_27655. KEGG R00014; MetaNetX MNXR102428.
- NAD + Ethanol <-> H+ + NADH + Acetaldehyde in the cytosol. Ethanol:NAD+ oxidoreductase (EC 1.1.1.1), encoded by OCPOBL_15640. KEGG R00754; MetaNetX MNXR95725.
- NAD + Glycerol <-> H+ + NADH + D-Glyceraldehyde in the cytosol. Glycerol:NAD+ oxidoreductase (EC 1.1.1.1), encoded by OCPOBL_05505 or OCPOBL_15640 or OCPOBL_23490. KEGG R01036; MetaNetX MNXR95709.
- NAD + Retinol <-> H+ + NADH + Retinal in the cytosol. Retinol:NAD+ oxidoreductase (EC 1.1.1.1), encoded by OCPOBL_15640. KEGG R02124; MetaNetX MNXR103439.
- H+ + NADH + Propanal <-> NAD + Optal in the cytosol. Propane-1,3-diol:NAD+ 1-oxidoreductase (EC 1.1.1.1), encoded by OCPOBL_06500 or OCPOBL_08295 or OCPOBL_14770 or OCPOBL_15640 or OCPOBL_18875 or OCPOBL_27465. KEGG R02377; MetaNetX MNXR95727.
- NAD + 2-phenylethanol <-> H+ + NADH + alpha-Tolualdehyde in the cytosol. Phenylethylalcohol:NAD+ oxidoreductase (EC 1.1.1.1), encoded by OCPOBL_15640. KEGG R02611; MetaNetX MNXR95722.
- NAD + Tyrosol <-> H+ + NADH + 4-Hydroxyphenylacetaldehyde in the cytosol. 4-Hydroxyphenylethanol:NAD+ oxidoreductase (EC 1.1.1.1), encoded by OCPOBL_15640. KEGG R04304; MetaNetX MNXR108795.
- NAD + 5beta-Cholestane-3alpha,7alpha,26-triol <-> H+ + NADH + 3alpha,7alpha-Dihydroxy-5beta-cholestan-26-al in the cytosol. rxn03282 (EC 1.1.1.1), encoded by OCPOBL_15640. KEGG R04805; MetaNetX MNXR109129.
- NAD + 3,4-Dihydroxyphenylethyleneglycol <-> H+ + NADH + 3,4-Dihydroxymandelaldehyde in the cytosol. 3,4-Dihydroxyphenylethyleneglycol:NAD+ oxidoreductase (EC 1.1.1.1), encoded by OCPOBL_15640. KEGG R04880; MetaNetX MNXR94833.
- NAD + Isoamyl alcohol <-> H+ + NADH + 3-Methylbutanal in the cytosol. 3-Methylbutanol:NAD(P) oxidoreductase (EC 1.1.1.1), encoded by OCPOBL_15640. MetaNetX MNXR95720.
- NAD + 1-Naphthalenemethanol <-> H+ + NADH + 1-Naphthaldehyde in the cytosol. 1-hydroxymethylnaphthalene:NAD+ oxidoreductase (EC 1.1.1.1), encoded by OCPOBL_15640. KEGG R06917; MetaNetX MNXR110642.
- NAD + (2-Naphthyl)methanol <-> H+ + NADH + 2-Naphthaldehyde in the cytosol. (2-naphthyl)methanol:NAD+ oxidoreductase (EC 1.1.1.1), encoded by OCPOBL_15640. KEGG R06927; MetaNetX MNXR110652.
- H+ + NADH + Chloral hydrate -> H2O + NAD + Trichloroethanol in the cytosol. Trichloroethanol:NAD+ oxidoreductase (EC 1.1.1.1), encoded by OCPOBL_15640. KEGG R07105; MetaNetX MNXR110813.
- H+ + NADH + Aldophosphamide <-> NAD + Alcophosphamide in the cytosol. alcophosphamide:NAD+ oxidoreductase (EC 1.1.1.1), encoded by OCPOBL_15640. KEGG R08281; MetaNetX MNXR111836.
- NAD + 2-Phenyl-1,3-propanediol monocarbamate <-> H+ + NADH + 3-Carbamoyl-2-phenylpropionaldehyde in the cytosol. 2-phenyl-1,3-propanediol monocarbamate:NAD+ oxidoreductase (EC 1.1.1.1), encoded by OCPOBL_15640. KEGG R08306; MetaNetX MNXR111858.
- NAD + 4-Hydroxy-5-phenyltetrahydro-1,3-oxazin-2-one <-> H+ + NADH + 5-Phenyl-1,3-oxazinane-2,4-dione in the cytosol. 4-hydroxy-5-phenyltetrahydro-1,3-oxazin-2-one:NAD+ oxidoreductase (EC 1.1.1.1), encoded by OCPOBL_15640. KEGG R08310; MetaNetX MNXR111862.
- NAD + trans-3-Chloro-2-propene-1-ol <-> H+ + NADH + 3-Chloroallyl aldehyde in the cytosol. trans-3-Chloro-2-propene-1-ol:NAD+ oxidoreductase (EC 1.1.1.1), encoded by OCPOBL_15640. KEGG R05233; MetaNetX MNXR109409.
- NAD + cis-3-Chloro-2-propene-1-ol <-> H+ + NADH + cis-3-Chloroallyl aldehyde in the cytosol. cis-3-Chloro-2-propene-1-ol:NAD+ oxidoreductase (EC 1.1.1.1), encoded by OCPOBL_15640. KEGG R05234; MetaNetX MNXR109410.

Genes: OCPOBL_03995, OCPOBL_27655, OCPOBL_15640, OCPOBL_05505, OCPOBL_23490, OCPOBL_06500, OCPOBL_08295, OCPOBL_14770, OCPOBL_18875, OCPOBL_27465

Subsystem: pyruvate fermentation to ethanol II